bja00500 in an organism or community that the file does not name
Subsystem of temp_beforeGIMME (diCenzo-Lab/011_2023_Soybean_FBA), a genome-scale metabolic model of an organism or community that the file does not name. It holds 9 reactions and 7 genes.
The model file names no subsystems; reactions are grouped by the subsystem or pathway that their identifiers have in BiGG, VMH, KEGG or MetaCyc, so a group may be only a fragment of its pathway.

1. Bacteroid_DGGHL
   Bacteroid_cellb + Bacteroid_h2o => 2 Bacteroid_glc_bD  (cytosol)
   Genes: Bacteroid_bll6177 or Bacteroid_blr1365 or Bacteroid_blr4657

2. Bacteroid_FFSD
   Bacteroid_h2o + Bacteroid_suc6p => Bacteroid_pi + Bacteroid_sucr  (cytosol)

3. Bacteroid_SAGH
   Bacteroid_h2o + Bacteroid_sucr => Bacteroid_fru_B + Bacteroid_glc_A  (cytosol)
   Genes: Bacteroid_blr0901

4. Bacteroid_MALT
   Bacteroid_h2o + Bacteroid_malt => 2 Bacteroid_glc_A  (cytosol)
   Genes: Bacteroid_blr0901

5. Bacteroid_TRE6PS
   Bacteroid_g6p_A + Bacteroid_udpg <=> 2 Bacteroid_h + Bacteroid_tre6p + Bacteroid_udp  (cytosol)
   Genes: Bacteroid_bll0322

6. Bacteroid_TRE6PP
   Bacteroid_h2o + Bacteroid_tre6p => Bacteroid_pi + Bacteroid_tre  (cytosol)
   Genes: Bacteroid_bll0323

7. Bacteroid_TREHS
   Bacteroid_malt <=> Bacteroid_tre  (cytosol)
   Genes: Bacteroid_blr6767

8. Bacteroid_DIMBOA
   Bacteroid_glus__D + Bacteroid_h2o => Bacteroid_glc_A + Bacteroid_roh  (cytosol)
   Genes: Bacteroid_bll6177 or Bacteroid_blr1365 or Bacteroid_blr4657

9. Bacteroid_UDPGGT
   Bacteroid_roh + Bacteroid_udpg => Bacteroid_glus__D + Bacteroid_h + Bacteroid_udp  (cytosol)

Genes: Bacteroid_bll6177, Bacteroid_blr1365, Bacteroid_blr4657, Bacteroid_blr0901, Bacteroid_bll0323, Bacteroid_bll0322, Bacteroid_blr6767